One subsystem of SRR9220490.asm1 (Gibbons-Lab/2021_microbiome_course_data), a genome-scale metabolic model of an organism or community that the file does not name: 162 reactions and 29 genes.
The model file names no subsystems; reactions are grouped by the subsystem or pathway that their identifiers have in BiGG, VMH, KEGG or MetaCyc, so a group may be only a fragment of its pathway.

- 2-Acyl-sn-glycero-3-phosphoglycerol (n-C16:1) + Cis-hexadec-9-enoyl-[acyl-carrier protein] (n-C16:1) => Acyl carrier protein + Phosphatidylglycerol (dihexadec-9-enoyl, n-C16:1) in the cytosol. 2 acyl acyl carrier protein glycerophospho glycerol acyltransferase  n C160, encoded by k141_45_175.
- 2-Acyl-sn-glycero-3-phosphoethanolamine (n-C16:1) + Cis-hexadec-9-enoyl-[acyl-carrier protein] (n-C16:1) => Acyl carrier protein + Phosphatidylethanolamine (dihexadec-9enoyl, n-C16:1) in the cytosol. 2 acyl acyl carrier protein glycerophospho glycerol acyltransferase  n C160, encoded by k141_45_175.
- 2-Acyl-sn-glycero-3-phosphoethanolamine (n-C14:0) + ATP + Tetradecanoate (n-C14:0) => AMP + Phosphatidylethanolamine (ditetradecanoyl, n-C14:0) + Diphosphate in the cytosol. 2-acyl-glycerophospho-ethanolamine acyltransferase (n-C14:0), encoded by k141_45_176.
- 2-Acyl-sn-glycero-3-phosphoethanolamine (n-C16:0) + ATP + Hexadecanoate (n-C16:0) => AMP + Phosphatidylethanolamine (dihexadecanoyl, n-C16:0) + Diphosphate in the cytosol. 2-acyl-glycerophospho-ethanolamine acyltransferase (n-C16:0) (EC 2.3.1.40), encoded by k141_45_176.
- 2-Acyl-sn-glycero-3-phosphoethanolamine (n-C18:0) + ATP + Octadecanoate (n-C18:0) => AMP + Phosphatidylethanolamine (dioctadecanoyl, n-C18:0) + Diphosphate in the cytosol. 2-acyl-glycerophospho-ethanolamine acyltransferase (n-C18:0) (EC 2.3.1.40), encoded by k141_45_176.
- 2-Acyl-sn-glycero-3-phosphoethanolamine (n-C18:1) + ATP + Octadecenoate (n-C18:1) => AMP + Phosphatidylethanolamine (dioctadec-11-enoyl, n-C18:1) + Diphosphate in the cytosol. 2-acyl-glycerophospho-ethanolamine acyltransferase (n-C18:1), encoded by k141_45_176.
- 2-Acyl-sn-glycero-3-phosphoglycerol (n-C14:0) + ATP + Tetradecanoate (n-C14:0) => AMP + Phosphatidylglycerol (ditetradecanoyl, n-C14:0) + Diphosphate in the cytosol. 2-acyl-glycerophospho-glycerol acyltransferase (n-C14:0), encoded by k141_45_176.
- 2-Acyl-sn-glycero-3-phosphoglycerol (n-C16:0) + ATP + Hexadecanoate (n-C16:0) => AMP + Phosphatidylglycerol (dihexadecanoyl, n-C16:0) + Diphosphate in the cytosol. 2-acyl-glycerophospho-glycerol acyltransferase (n-C16:0), encoded by k141_45_176.
- 2 Phosphatidylglycerol (dihexadecanoyl, n-C16:0) <=> Cardiolipin (tetrahexadecanoyl, n-C16:0) + Glycerol in the cytosol. Cardiolipin synthase (n-C16:0), encoded by k141_70_70 or k141_94_193.
- 2-Acyl-sn-glycero-3-phosphoglycerol (n-C18:0) + ATP + Octadecanoate (n-C18:0) => AMP + Phosphatidylglycerol (dioctadecanoyl, n-C18:0) + Diphosphate in the cytosol. 2-acyl-glycerophospho-glycerol acyltransferase (n-C18:0), encoded by k141_45_176.
- 2-Acyl-sn-glycero-3-phosphoglycerol (n-C18:1) + ATP + Octadecenoate (n-C18:1) => AMP + Phosphatidylglycerol (dioctadec-11-enoyl, n-C18:1) + Diphosphate in the cytosol. 2-acyl-glycerophospho-glycerol acyltransferase (n-C18:1), encoded by k141_45_176.
- Dodecanoyl-ACP (n-C12:0ACP) + H+ + Phosphate => Acyl carrier protein + Dodecanoly-phosphate (n-C12:0) in the cytosol. Acyl-(acyl carrier protein):phosphate acyltransferase (C12:0), encoded by k141_13_63 or (k141_13_59 and k141_13_63).
- Dodecanoly-phosphate (n-C12:0) + Glycerol 3-phosphate => 1-dodecanoyl-sn-glycerol 3-phosphate + H+ + Phosphate in the cytosol. Acyl-phosphate:glycerol-3-phosphate acyltransferase (C12:0), encoded by k141_154_92.
- 1-dodecanoyl-sn-glycerol 3-phosphate + Dodecanoyl-ACP (n-C12:0ACP) => Acyl carrier protein + 1,2-didodecanoyl-sn-glycerol 3-phosphate in the cytosol. 1-tetradecanoyl-sn-glycerol 3-phosphate O-acyltransferase (n-C12:0) (EC 2.3.1.51), encoded by k141_154_49.
- CTP + H+ + 1,2-didodecanoyl-sn-glycerol 3-phosphate => CDP-1,2-didodecanoylglycerol + Diphosphate in the cytosol. CDP-diacylglycerol synthetase (n-C12:0) (EC 2.7.7.41), encoded by k141_133_35 or k141_6_18.
- CDP-1,2-didodecanoylglycerol + H2O => CMP + 2 H+ + 1,2-didodecanoyl-sn-glycerol 3-phosphate in the cytosol. CDP-Diacylglycerol pyrophostatase (n-C12:0) (EC 3.6.1.26), encoded by k141_101_70.
- H2O + 1,2-didodecanoyl-sn-glycerol 3-phosphate => 1,2-Diacyl-sn-glycerol (didodecanoyl, n-C12:0) + Phosphate in the cytosol. Phosphatidate phosphatase (n-C12:0), encoded by k141_136_64.
- 1,2-Diacyl-sn-glycerol (didodecanoyl, n-C12:0) + ATP => ADP + H+ + 1,2-didodecanoyl-sn-glycerol 3-phosphate in the cytosol. Diacylglycerol kinase (n-C12:0), encoded by k141_159_96.
- CDP-1,2-didodecanoylglycerol + Glycerol 3-phosphate => CMP + H+ + Phosphatidylglycerophosphate (didodecanoyl, n-C12:0) in the cytosol. Phosphatidylglycerol synthase (n-C12:0) (EC 2.7.8.5), encoded by k141_68_9.
- H2O + Phosphatidylglycerophosphate (didodecanoyl, n-C12:0) => Phosphatidylglycerol (didodecanoyl, n-C12:0) + Phosphate in the cytosol. Phosphatidylglycerol phosphate phosphatase (n-C14:0) (EC 3.1.3.27), encoded by k141_118_30 or k141_136_64.
- CDP-1,2-didodecanoylglycerol + L-Serine => CMP + H+ + Phosphatidylserine (didodecanoyl, n-C12:0) in the cytosol. Phosphatidylserine syntase (n-C12:0) (EC 2.7.8.8), encoded by k141_162_45.
- H+ + Phosphatidylserine (didodecanoyl, n-C12:0) => CO2 + Phosphatidylethanolamine (didodecanoyl, n-C12:0) in the cytosol. Phosphatidylserine decarboxylase (n-C12:0) (EC 4.1.1.65), encoded by k141_0_27.
- Dodecanoly-phosphate (n-C12:0) + H2O => Dodecanoate (n-C12:0) + 2 H+ + Phosphate in the cytosol. Acylphosphatase (C12:0), encoded by k141_38_67.
- 2-Acyl-sn-glycero-3-phosphoethanolamine (n-C12:0) + ATP + Dodecanoate (n-C12:0) => AMP + Phosphatidylethanolamine (didodecanoyl, n-C12:0) + Diphosphate in the cytosol. 2-acyl-glycerophospho-ethanolamine acyltransferase (n-C12:0), encoded by k141_45_176.
- 2-Acyl-sn-glycero-3-phosphoglycerol (n-C12:0) + ATP + Dodecanoate (n-C12:0) => AMP + Phosphatidylglycerol (didodecanoyl, n-C12:0) + Diphosphate in the cytosol. 2-acyl-glycerophospho-glycerol acyltransferase (n-C12:0), encoded by k141_45_176.
- H+ + Phosphate + Cis-tetradec-7-enoyl-[acyl-carrier protein] (n-C14:1) => Acyl carrier protein + Tetradecanoyl-phosphate (n-C14:1) in the cytosol. Acyl-(acyl carrier protein):phosphate acyltransferase (C14:1), encoded by k141_13_63 or (k141_13_59 and k141_13_63).
- Glycerol 3-phosphate + Tetradecanoyl-phosphate (n-C14:1) => 1-tetradec-7-enoyl-sn-glycerol 3-phosphate + H+ + Phosphate in the cytosol. Acyl-phosphate:glycerol-3-phosphate acyltransferase (C14:1), encoded by k141_154_92.
- 1-tetradec-7-enoyl-sn-glycerol 3-phosphate + Cis-tetradec-7-enoyl-[acyl-carrier protein] (n-C14:1) => Acyl carrier protein + 1,2-ditetradec-7-enoyl-sn-glycerol 3-phosphate in the cytosol. 1-tetradec-7-enoyl-sn-glycerol 3-phosphate O-acyltransferase (n-C14:1) (EC 2.3.1.51), encoded by k141_154_49.
- CTP + H+ + 1,2-ditetradec-7-enoyl-sn-glycerol 3-phosphate => CDP-1,2-ditetradec-7-enoylglycerol + Diphosphate in the cytosol. CDP-diacylglycerol synthetase (n-C14:1) (EC 2.7.7.41), encoded by k141_133_35 or k141_6_18.
- CDP-1,2-ditetradec-7-enoylglycerol + H2O => CMP + 2 H+ + 1,2-ditetradec-7-enoyl-sn-glycerol 3-phosphate in the cytosol. CDP-Diacylglycerol pyrophostatase (n-C14:1) (EC 3.6.1.26), encoded by k141_101_70.
- H2O + 1,2-ditetradec-7-enoyl-sn-glycerol 3-phosphate => 1,2-Diacyl-sn-glycerol (ditetradec-7-enoyl, n-C14:1) + Phosphate in the cytosol. Phosphatidate phosphatase (n-C14:1), encoded by k141_136_64.
- 1,2-Diacyl-sn-glycerol (ditetradec-7-enoyl, n-C14:1) + ATP => ADP + H+ + 1,2-ditetradec-7-enoyl-sn-glycerol 3-phosphate in the cytosol. Diacylglycerol kinase (n-C14:1), encoded by k141_159_96.
- CDP-1,2-ditetradec-7-enoylglycerol + Glycerol 3-phosphate => CMP + H+ + Phosphatidylglycerophosphate (ditetradec-7-enoyl, n-C14:1) in the cytosol. Phosphatidylglycerol synthase (n-C14:1), encoded by k141_68_9.
- H2O + Phosphatidylglycerophosphate (ditetradec-7-enoyl, n-C14:1) => Phosphatidylglycerol (ditetradec-7-enoyl, n-C14:1) + Phosphate in the cytosol. Phosphatidylglycerol phosphate phosphatase (n-C14:1), encoded by k141_118_30 or k141_136_64.
- CDP-1,2-ditetradec-7-enoylglycerol + L-Serine => CMP + H+ + Phosphatidylserine (ditetradec-7-enoyl, n-C14:1) in the cytosol. Phosphatidylserine syntase (n-C14:1), encoded by k141_162_45.
- H+ + Phosphatidylserine (ditetradec-7-enoyl, n-C14:1) => CO2 + Phosphatidylethanolamine (ditetradec-7-enoyl, n-C14:1) in the cytosol. Phosphatidylserine decarboxylase (n-C14:1), encoded by k141_0_27.
- H2O + Tetradecanoyl-phosphate (n-C14:1) => 2 H+ + Phosphate + Tetradecenoate (n-C14:1) in the cytosol. Acylphosphatase (C14:1), encoded by k141_38_67.
- 2-Acyl-sn-glycero-3-phosphoethanolamine (n-C14:1) + ATP + Tetradecenoate (n-C14:1) => AMP + Phosphatidylethanolamine (ditetradec-7-enoyl, n-C14:1) + Diphosphate in the cytosol. 2-acyl-glycerophospho-ethanolamine acyltransferase (n-C14:1), encoded by k141_45_176.
- 2-Acyl-sn-glycero-3-phosphoglycerol (n-C14:1) + ATP + Tetradecenoate (n-C14:1) => AMP + Phosphatidylglycerol (ditetradec-7-enoyl, n-C14:1) + Diphosphate in the cytosol. 2-acyl-glycerophospho-glycerol acyltransferase (n-C14:1), encoded by k141_45_176.
- H+ + Cis-hexadec-9-enoyl-[acyl-carrier protein] (n-C16:1) + Phosphate => Acyl carrier protein + Hexadecanoyl-phosphate (n-C16:1) in the cytosol. Acyl-(acyl carrier protein):phosphate acyltransferase (C16:1), encoded by k141_13_63 or (k141_13_59 and k141_13_63).
- Glycerol 3-phosphate + Hexadecanoyl-phosphate (n-C16:1) => 1-hexadec-9-enoyl-sn-glycerol 3-phosphate + H+ + Phosphate in the cytosol. Acyl-phosphate:glycerol-3-phosphate acyltransferase (C16:1), encoded by k141_154_92.
- 1-hexadec-9-enoyl-sn-glycerol 3-phosphate + Cis-hexadec-9-enoyl-[acyl-carrier protein] (n-C16:1) => Acyl carrier protein + 1,2-dihexadec-9-enoyl-sn-glycerol 3-phosphate in the cytosol. 1-hexadec-7-enoyl-sn-glycerol 3-phosphate O-acyltransferase (n-C16:1) (EC 2.3.1.51), encoded by k141_154_49.
- CTP + H+ + 1,2-dihexadec-9-enoyl-sn-glycerol 3-phosphate => CDP-1,2-dihexadec-9-enoylglycerol + Diphosphate in the cytosol. CDP-diacylglycerol synthetase (n-C16:1) (EC 2.7.7.41), encoded by k141_133_35 or k141_6_18.
- CDP-1,2-dihexadec-9-enoylglycerol + H2O => CMP + 2 H+ + 1,2-dihexadec-9-enoyl-sn-glycerol 3-phosphate in the cytosol. CDP-Diacylglycerol pyrophostatase (n-C16:1) (EC 3.6.1.26), encoded by k141_101_70.
- H2O + 1,2-dihexadec-9-enoyl-sn-glycerol 3-phosphate => 1,2-Diacyl-sn-glycerol (dihexadec-9-enoyl, n-C16:1) + Phosphate in the cytosol. Phosphatidate phosphatase (n-C16:1), encoded by k141_136_64.
- 1,2-Diacyl-sn-glycerol (dihexadec-9-enoyl, n-C16:1) + ATP => ADP + H+ + 1,2-dihexadec-9-enoyl-sn-glycerol 3-phosphate in the cytosol. Diacylglycerol kinase (n-C16:1), encoded by k141_159_96.
- CDP-1,2-dihexadec-9-enoylglycerol + Glycerol 3-phosphate => CMP + H+ + Phosphatidylglycerophosphate (dihexadec-9-enoyl, n-C16:1) in the cytosol. Phosphatidylglycerol synthase (n-C16:1) (EC 2.7.8.5), encoded by k141_68_9.
- H2O + Phosphatidylglycerophosphate (dihexadec-9-enoyl, n-C16:1) => Phosphatidylglycerol (dihexadec-9-enoyl, n-C16:1) + Phosphate in the cytosol. Phosphatidylglycerol phosphate phosphatase (n-C16:1) (EC 3.1.3.27), encoded by k141_118_30 or k141_136_64.
- CDP-1,2-dihexadec-9-enoylglycerol + L-Serine => CMP + H+ + Phosphatidylserine (dihexadec-9-enoyl, n-C16:1) in the cytosol. Phosphatidylserine syntase (n-C16:1) (EC 2.7.8.8), encoded by k141_162_45.
- H+ + Phosphatidylserine (dihexadec-9-enoyl, n-C16:1) => CO2 + Phosphatidylethanolamine (dihexadec-9enoyl, n-C16:1) in the cytosol. Phosphatidylserine decarboxylase (n-C16:1) (EC 4.1.1.65), encoded by k141_0_27.
- H2O + Hexadecanoyl-phosphate (n-C16:1) => 2 H+ + Hexadecenoate (n-C16:1) + Phosphate in the cytosol. Acylphosphatase (C16:1), encoded by k141_38_67.
- 2-Acyl-sn-glycero-3-phosphoethanolamine (n-C16:1) + ATP + Hexadecenoate (n-C16:1) => AMP + Phosphatidylethanolamine (dihexadec-9enoyl, n-C16:1) + Diphosphate in the cytosol. 2-acyl-glycerophospho-ethanolamine acyltransferase (n-C16:1), encoded by k141_45_176.
- 2-Acyl-sn-glycero-3-phosphoglycerol (n-C16:1) + ATP + Hexadecenoate (n-C16:1) => AMP + Phosphatidylglycerol (dihexadec-9-enoyl, n-C16:1) + Diphosphate in the cytosol. 2-acyl-glycerophospho-glycerol acyltransferase (n-C16:1), encoded by k141_45_176.
- Acetol cytosol + H+ + NADH => (R)-Propane-1,2-diol + NAD+ in the cytosol. Aldose reductase (acetol), encoded by k141_108_15.
- Sn-Glycero-3-phosphocholine + H2O => Choline + Glycerol 3-phosphate + H+ in the cytosol. Glycerophosphodiester phosphodiesterase (Glycerophosphocholine) (EC 3.1.4.2, 3.1.4.46), encoded by k141_125_111 or k141_25_13.
- Dodecanoyl-ACP (n-C12:0ACP) + Glycerol 3-phosphate => 1-dodecanoyl-sn-glycerol 3-phosphate + Acyl carrier protein in the cytosol. Glycerol-3-phosphate acyltransferase (C12:0) (EC 2.3.1.15), encoded by k141_13_63 or k141_159_97 or (k141_13_59 and k141_159_97).
- Glycerol 3-phosphate + Cis-tetradec-7-enoyl-[acyl-carrier protein] (n-C14:1) => 1-tetradec-7-enoyl-sn-glycerol 3-phosphate + Acyl carrier protein in the cytosol. Glycerol-3-phosphate acyltransferase (C14:1) (EC 2.3.1.15), encoded by k141_159_97 or (k141_13_59 and k141_159_97).
- Glycerol 3-phosphate + Cis-hexadec-9-enoyl-[acyl-carrier protein] (n-C16:1) => 1-hexadec-9-enoyl-sn-glycerol 3-phosphate + Acyl carrier protein in the cytosol. Glycerol-3-phosphate acyltransferase (C16:1) (EC 2.3.1.15), encoded by k141_13_63 or k141_159_97 or (k141_13_59 and k141_159_97).
- Dihydroxyacetone phosphate + H+ + NADH <=> Glycerol 3-phosphate + NAD+ in the cytosol. Glycerol 3 phosphate dehydrogenase  NAD (EC 1.1.1.8, 1.1.1.94), encoded by k141_132_63.
- Glycerol 3-phosphate + Menaquinone 7 => Dihydroxyacetone phosphate + Menaquinol 7 in the cytosol. Glycerol 3 phosphate dehydrogenase  menaquinone 7, encoded by k141_125_83.
- CDP-1,2-ditetradecanoylglycerol + Glycerol 3-phosphate => CMP + H+ + Phosphatidylglycerophosphate (ditetradecanoyl, n-C14:0) in the cytosol. Phosphatidylglycerol synthase (n-C14:0), encoded by k141_68_9.
- H2O + Phosphatidylglycerophosphate (ditetradecanoyl, n-C14:0) => Phosphatidylglycerol (ditetradecanoyl, n-C14:0) + Phosphate in the cytosol. Phosphatidylglycerol phosphate phosphatase (n-C14:0), encoded by k141_118_30 or k141_136_64.
- CDP-1,2-dihexadecanoylglycerol + Glycerol 3-phosphate => CMP + H+ + Phosphatidylglycerophosphate (dihexadecanoyl, n-C16:0) in the cytosol. Phosphatidylglycerol synthase (n-C16:0) (EC 2.7.8.5), encoded by k141_68_9.
- H2O + Phosphatidylglycerophosphate (dihexadecanoyl, n-C16:0) => Phosphatidylglycerol (dihexadecanoyl, n-C16:0) + Phosphate in the cytosol. Phosphatidylglycerol phosphate phosphatase (n-C16:0) (EC 3.1.3.27), encoded by k141_118_30 or k141_136_64.
- CDP-1,2-dioctadecanoylglycerol + Glycerol 3-phosphate => CMP + H+ + Phosphatidylglycerophosphate (dioctadecanoyl, n-C18:0) in the cytosol. Phosphatidylglycerol synthase (n-C18:0) (EC 2.7.8.5), encoded by k141_68_9.
- H2O + Phosphatidylglycerophosphate (dioctadecanoyl, n-C18:0) => Phosphatidylglycerol (dioctadecanoyl, n-C18:0) + Phosphate in the cytosol. Phosphatidylglycerol phosphate phosphatase (n-C18:0) (EC 3.1.3.27), encoded by k141_118_30 or k141_136_64.
- CDP-1,2-dioctadec-11-enoylglycerol + Glycerol 3-phosphate => CMP + H+ + Phosphatidylglycerophosphate (dioctadec-11-enoyl, n-C18:1) in the cytosol. Phosphatidylglycerol synthase (n-C18:1) (EC 2.7.8.5), encoded by k141_68_9.
- H2O + Phosphatidylglycerophosphate (dioctadec-11-enoyl, n-C18:1) => Phosphatidylglycerol (dioctadec-11-enoyl, n-C18:1) + Phosphate in the cytosol. Phosphatidylglycerol phosphate phosphatase (n-C18:1) (EC 3.1.3.27), encoded by k141_118_30 or k141_136_64.
- Sn-Glycero-3-phosphocholine + H2O => Choline + Glycerol 3-phosphate + H+ in the periplasm. Glycerophosphodiester phosphodiesterase (Glycerophosphocholine) (EC 3.1.4.2, 3.1.4.46), encoded by k141_25_13.
- Glycerophosphoserine + H2O => Glycerol 3-phosphate + H+ + L-Serine in the cytosol. Glycerophosphodiester phosphodiesterase (Glycerophosphoserine) (EC 3.1.4.46), encoded by k141_125_111 or k141_25_13.
- Glycerophosphoserine + H2O => Glycerol 3-phosphate + H+ + L-Serine in the periplasm. Glycerophosphodiester phosphodiesterase (Glycerophosphoserine) (EC 3.1.4.46), encoded by k141_25_13.
- Sn-Glycero-3-phospho-1-inositol + H2O => Glycerol 3-phosphate + H+ + Myo-Inositol in the cytosol. Glycerophosphodiester phosphodiesterase (Glycerophosphoinositol) (EC 3.1.4.44), encoded by k141_125_111 or k141_25_13.
- Sn-Glycero-3-phospho-1-inositol + H2O => Glycerol 3-phosphate + H+ + Myo-Inositol in the periplasm. Glycerophosphodiester phosphodiesterase (Glycerophosphoinositol) (EC 3.1.4.44), encoded by k141_25_13.
- 2-dodecanoyl-sn-glycerol 3-phosphate + H2O => Dodecanoate (n-C12:0) + Glycerol 3-phosphate + 2 H+ in the cytosol. Lysophospholipase L2 (2-acylglycerophosphotidate, n-C12:0) (EC 3.1.1.5), encoded by k141_120_58.
- 2-tetradec-7-enoyl-sn-glycerol 3-phosphate + H2O => Glycerol 3-phosphate + 2 H+ + Tetradecenoate (n-C14:1) in the cytosol. Lysophospholipase L2 (2-acylglycerophosphotidate, n-C14:1) (EC 3.1.1.5), encoded by k141_120_58.
- 2-hexadec-9-enoyl-sn-glycerol 3-phosphate + H2O => Glycerol 3-phosphate + 2 H+ + Hexadecenoate (n-C16:1) in the cytosol. Lysophospholipase L2 (2-acylglycerophosphotidate, n-C16:1), encoded by k141_120_58.
- 2-Acyl-sn-glycero-3-phosphoethanolamine (n-C12:0) + H2O => Dodecanoate (n-C12:0) + Sn-Glycero-3-phosphoethanolamine + H+ in the cytosol. Lysophospholipase L2 (2-acylglycerophosphoethanolamine, n-C12:0), encoded by k141_120_58.
- Sn-Glycero-3-phosphoethanolamine + H2O => Ethanolamine + Glycerol 3-phosphate + H+ in the cytosol. Glycerophosphodiester phosphodiesterase (Glycerophosphoethanolamine) (EC 3.1.4.2, 3.1.4.46), encoded by k141_125_111 or k141_25_13.
- 2-Acyl-sn-glycero-3-phosphoethanolamine (n-C14:1) + H2O => Sn-Glycero-3-phosphoethanolamine + H+ + Tetradecenoate (n-C14:1) in the cytosol. Lysophospholipase L2 (2-acylglycerophosphoethanolamine, n-C14:1), encoded by k141_120_58.
- 2-Acyl-sn-glycero-3-phosphoethanolamine (n-C16:1) + H2O => Sn-Glycero-3-phosphoethanolamine + H+ + Hexadecenoate (n-C16:1) in the cytosol. Lysophospholipase L2 (2-acylglycerophosphoethanolamine, n-C16:1), encoded by k141_120_58.
- 2-Acyl-sn-glycero-3-phosphoglycerol (n-C12:0) + H2O => Dodecanoate (n-C12:0) + Glycerophosphoglycerol + H+ in the cytosol. Lysophospholipase L2 (2-acylglycerophosphoglycerol, n-C12:0), encoded by k141_120_58.
- Glycerophosphoglycerol + H2O => Glycerol 3-phosphate + Glycerol + H+ in the cytosol. Glycerophosphodiester phosphodiesterase (Glycerophosphoglycerol) (EC 3.1.4.46), encoded by k141_125_111 or k141_25_13.
- 2-Acyl-sn-glycero-3-phosphoglycerol (n-C14:1) + H2O => Glycerophosphoglycerol + H+ + Tetradecenoate (n-C14:1) in the cytosol. Lysophospholipase L2 (2-acylglycerophosphoglycerol, n-C14:1), encoded by k141_120_58.
- 2-Acyl-sn-glycero-3-phosphoglycerol (n-C16:1) + H2O => Glycerophosphoglycerol + H+ + Hexadecenoate (n-C16:1) in the cytosol. Lysophospholipase L2 (2-acylglycerophosphoglycerol, n-C16:1), encoded by k141_120_58.
- H2O + Phosphatidylglycerophosphate (didodecanoyl, n-C12:0) => Phosphatidylglycerol (didodecanoyl, n-C12:0) + Phosphate in the periplasm. Phosphatidylglycerol phosphate phosphatase (periplasm, n-C14:0) (EC 3.1.3.27), encoded by k141_118_30 or k141_136_64.
- 2 Phosphatidylglycerol (didodecanoyl, n-C12:0) <=> Cardiolipin (tetradodecanoyl, n-C12:0) + Glycerol in the periplasm. Cardiolipin synthase (periplasmic, n-C12:0), encoded by k141_38_4 or k141_70_70 or k141_94_193.
- Cardiolipin (tetradodecanoyl, n-C12:0) + H2O => H+ + 1,2-didodecanoyl-sn-glycerol 3-phosphate + Phosphatidylglycerol (didodecanoyl, n-C12:0) in the periplasm. Cardiolipin hydrolase (periplasm, n-C12:0), no gene assigned.
- H2O + 1,2-didodecanoyl-sn-glycerol 3-phosphate => 2-dodecanoyl-sn-glycerol 3-phosphate + Dodecanoate (n-C12:0) in the periplasm. Phospholipase A1 (phosphatidate, n-C12:0) (periplasm) (EC 3.1.1.32), encoded by k141_120_54.
- H2O + 1,2-didodecanoyl-sn-glycerol 3-phosphate => 1-dodecanoyl-sn-glycerol 3-phosphate + Dodecanoate (n-C12:0) + H+ in the periplasm. Phospholipase A2 (phosphatidate, n-C12:0) (periplasm) (EC 3.1.1.4), encoded by k141_120_54.
- 1-dodecanoyl-sn-glycerol 3-phosphate + H2O => Dodecanoate (n-C12:0) + Glycerol 3-phosphate + H+ in the periplasm. Lysophospholipase L1 (2-acylglycerophosphotidate, n-C12:0) (periplasm) (EC 3.1.1.5), encoded by k141_122_22.
- H2O + Phosphatidylglycerol (didodecanoyl, n-C12:0) => 2-Acyl-sn-glycero-3-phosphoglycerol (n-C12:0) + Dodecanoate (n-C12:0) + H+ in the periplasm. Phospholipase A1 (phosphatidylglycerol, n-C12:0) (periplasm), encoded by k141_120_54.
- H2O + Phosphatidylglycerol (didodecanoyl, n-C12:0) => 1-Acyl-sn-glycero-3-phosphoglycerol (n-C12:0) + Dodecanoate (n-C12:0) + H+ in the periplasm. Phospholipase A2 (phosphatidylglycerol, n-C12:0) (periplasm), encoded by k141_120_54.
- 1-Acyl-sn-glycero-3-phosphoglycerol (n-C12:0) + H2O => Dodecanoate (n-C12:0) + Glycerophosphoglycerol + H+ in the periplasm. Lysophospholipase L1 (2-acylglycerophosphoglycerol, n-C12:0) (periplasm), encoded by k141_122_22.
- Glycerophosphoglycerol + H2O => Glycerol 3-phosphate + Glycerol + H+ in the periplasm. Glycerophosphodiester phosphodiesterase (Glycerophosphoglycerol) (EC 3.1.4.46), encoded by k141_25_13.
- 2 Phosphatidylglycerol (ditetradecanoyl, n-C14:0) <=> Cardiolipin (tetratetradecanoyl, n-C14:0) + Glycerol in the periplasm. Cardiolipin synthase (periplasmic, n-C14:0), encoded by k141_38_4 or k141_70_70 or k141_94_193.
- Cardiolipin (tetratetradecanoyl, n-C14:0) + H2O => H+ + 1,2-ditetradecanoyl-sn-glycerol 3-phosphate + Phosphatidylglycerol (ditetradecanoyl, n-C14:0) in the periplasm. Cardiolipin hydrolase (periplasm, n-C14:0), no gene assigned.
- H2O + 1,2-ditetradecanoyl-sn-glycerol 3-phosphate => 1,2-Diacyl-sn-glycerol (ditetradecanoyl, n-C14:0) + Phosphate in the periplasm. Phosphatidate phosphatase (periplasmic, n-C14:0), encoded by k141_136_64.
- H2O + Phosphatidylglycerol (ditetradecanoyl, n-C14:0) => 2-Acyl-sn-glycero-3-phosphoglycerol (n-C14:0) + H+ + Tetradecanoate (n-C14:0) in the periplasm. Phospholipase A1 (phosphatidylglycerol, n-C14:0) (periplasm), encoded by k141_120_54.
- 2 Phosphatidylglycerol (ditetradec-7-enoyl, n-C14:1) <=> Cardiolipin (tetratetradec-7-enoyl, n-C14:1) + Glycerol in the periplasm. Cardiolipin synthase (periplasmic, n-C14:1), encoded by k141_38_4 or k141_70_70 or k141_94_193.
- Cardiolipin (tetratetradec-7-enoyl, n-C14:1) + H2O => H+ + 1,2-ditetradec-7-enoyl-sn-glycerol 3-phosphate + Phosphatidylglycerol (ditetradec-7-enoyl, n-C14:1) in the periplasm. Cardiolipin hydrolase (periplasm, n-C14:1), no gene assigned.
- H2O + 1,2-ditetradec-7-enoyl-sn-glycerol 3-phosphate => 2-tetradec-7-enoyl-sn-glycerol 3-phosphate + Tetradecenoate (n-C14:1) in the periplasm. Phospholipase A1 (phosphatidate, n-C14:1) (periplasm) (EC 3.1.1.32), encoded by k141_120_54.
- H2O + 1,2-ditetradec-7-enoyl-sn-glycerol 3-phosphate => 1-tetradec-7-enoyl-sn-glycerol 3-phosphate + H+ + Tetradecenoate (n-C14:1) in the periplasm. Phospholipase A2 (phosphatidate, n-C14:1) (periplasm) (EC 3.1.1.4), encoded by k141_120_54.
- 1-tetradec-7-enoyl-sn-glycerol 3-phosphate + H2O => Glycerol 3-phosphate + H+ + Tetradecenoate (n-C14:1) in the periplasm. Lysophospholipase L1 (2-acylglycerophosphotidate, n-C14:1) (periplasm) (EC 3.1.1.5), encoded by k141_122_22.
- H2O + Phosphatidylglycerol (ditetradec-7-enoyl, n-C14:1) => 2-Acyl-sn-glycero-3-phosphoglycerol (n-C14:1) + H+ + Tetradecenoate (n-C14:1) in the periplasm. Phospholipase A1 (phosphatidylglycerol, n-C14:1) (periplasm), encoded by k141_120_54.
- H2O + Phosphatidylglycerol (ditetradec-7-enoyl, n-C14:1) => 1-Acyl-sn-glycero-3-phosphoglycerol (n-C14:1) + H+ + Tetradecenoate (n-C14:1) in the periplasm. Phospholipase A2 (phosphatidylglycerol, n-C14:1) (periplasm), encoded by k141_120_54.
- 1-Acyl-sn-glycero-3-phosphoglycerol (n-C14:1) + H2O => Glycerophosphoglycerol + H+ + Tetradecenoate (n-C14:1) in the periplasm. Lysophospholipase L1 (2-acylglycerophosphoglycerol, n-C14:1) (periplasm), encoded by k141_122_22.
- 2 Phosphatidylglycerol (dihexadecanoyl, n-C16:0) <=> Cardiolipin (tetrahexadecanoyl, n-C16:0) + Glycerol in the periplasm. Cardiolipin synthase (periplasmic, n-C16:0), encoded by k141_38_4 or k141_70_70 or k141_94_193.
- Cardiolipin (tetrahexadecanoyl, n-C16:0) + H2O => H+ + 1,2-dihexadecanoyl-sn-glycerol 3-phosphate + Phosphatidylglycerol (dihexadecanoyl, n-C16:0) in the periplasm. Cardiolipin hydrolase (periplasm, n-C16:0), no gene assigned.
- H2O + 1,2-dihexadecanoyl-sn-glycerol 3-phosphate => 1,2-Diacyl-sn-glycerol (dihexadecanoyl, n-C16:0) + Phosphate in the periplasm. Phosphatidate phosphatase (periplasmic, n-C16:0) (EC 3.1.3.4), encoded by k141_136_64.
- H2O + Phosphatidylglycerol (dihexadecanoyl, n-C16:0) => 2-Acyl-sn-glycero-3-phosphoglycerol (n-C16:0) + H+ + Hexadecanoate (n-C16:0) in the periplasm. Phospholipase A1 (phosphatidylglycerol, n-C16:0) (periplasm), encoded by k141_120_54.
- 2 Phosphatidylglycerol (dihexadec-9-enoyl, n-C16:1) <=> Cardiolipin (tetrahexadec-9-enoyl, n-C16:1) + Glycerol in the periplasm. Cardiolipin synthase (periplasmic, n-C16:1), encoded by k141_38_4 or k141_70_70 or k141_94_193.
- Cardiolipin (tetrahexadec-9-enoyl, n-C16:1) + H2O => H+ + 1,2-dihexadec-9-enoyl-sn-glycerol 3-phosphate + Phosphatidylglycerol (dihexadec-9-enoyl, n-C16:1) in the periplasm. Cardiolipin hydrolase (periplasm, n-C16:1), no gene assigned.
- H2O + 1,2-dihexadec-9-enoyl-sn-glycerol 3-phosphate => 2-hexadec-9-enoyl-sn-glycerol 3-phosphate + Hexadecenoate (n-C16:1) in the periplasm. Phospholipase A1 (phosphatidate, n-C16:1) (periplasm), encoded by k141_120_54.
- H2O + 1,2-dihexadec-9-enoyl-sn-glycerol 3-phosphate => 1-hexadec-9-enoyl-sn-glycerol 3-phosphate + H+ + Hexadecenoate (n-C16:1) in the periplasm. Phospholipase A2 (phosphatidate, n-C16:1) (periplasm), encoded by k141_120_54.
- 1-hexadec-9-enoyl-sn-glycerol 3-phosphate + H2O => Glycerol 3-phosphate + H+ + Hexadecenoate (n-C16:1) in the periplasm. Lysophospholipase L1 (2-acylglycerophosphotidate, n-C16:1) (periplasm), encoded by k141_122_22.
- H2O + Phosphatidylglycerol (dihexadec-9-enoyl, n-C16:1) => 2-Acyl-sn-glycero-3-phosphoglycerol (n-C16:1) + H+ + Hexadecenoate (n-C16:1) in the periplasm. Phospholipase A1 (phosphatidylglycerol, n-C16:1) (periplasm), encoded by k141_120_54.
- H2O + Phosphatidylglycerol (dihexadec-9-enoyl, n-C16:1) => 1-Acyl-sn-glycero-3-phosphoglycerol (n-C16:1) + H+ + Hexadecenoate (n-C16:1) in the periplasm. Phospholipase A2 (phosphatidylglycerol, n-C16:1) (periplasm), encoded by k141_120_54.
- 1-Acyl-sn-glycero-3-phosphoglycerol (n-C16:1) + H2O => Glycerophosphoglycerol + H+ + Hexadecenoate (n-C16:1) in the periplasm. Lysophospholipase L1 (2-acylglycerophosphoglycerol, n-C16:1) (periplasm), encoded by k141_122_22.
- 2 Phosphatidylglycerol (dioctadecanoyl, n-C18:0) <=> Cardiolipin (tetraoctadecanoyl, n-C18:0) + Glycerol in the periplasm. Cardiolipin synthase (periplasmic, n-C18:0), encoded by k141_38_4 or k141_70_70 or k141_94_193.
- Cardiolipin (tetraoctadecanoyl, n-C18:0) + H2O => H+ + 1,2-dioctadecanoyl-sn-glycerol 3-phosphate + Phosphatidylglycerol (dioctadecanoyl, n-C18:0) in the periplasm. Cardiolipin hydrolase (periplasm, n-C18:0), no gene assigned.
- H2O + 1,2-dioctadecanoyl-sn-glycerol 3-phosphate => 1,2-Diacyl-sn-glycerol (dioctadecanoyl, n-C18:0) + Phosphate in the periplasm. Phosphatidate phosphatase (periplasmic, n-C18:0), encoded by k141_136_64.
- H2O + Phosphatidylglycerol (dioctadecanoyl, n-C18:0) => 2-Acyl-sn-glycero-3-phosphoglycerol (n-C18:0) + H+ + Octadecanoate (n-C18:0) in the periplasm. Phospholipase A1 (phosphatidylglycerol, n-C18:0) (periplasm), encoded by k141_120_54.
- 2 Phosphatidylglycerol (dioctadec-11-enoyl, n-C18:1) <=> Cardiolipin (tetraoctadec-11-enoyl, n-C18:1) + Glycerol in the periplasm. Cardiolipin synthase (periplasmic, n-C18:1), encoded by k141_38_4 or k141_70_70 or k141_94_193.
- Cardiolipin (tetraoctadec-11-enoyl, n-C18:1) + H2O => H+ + 1,2-dioctadec-11-enoyl-sn-glycerol 3-phosphate + Phosphatidylglycerol (dioctadec-11-enoyl, n-C18:1) in the periplasm. Cardiolipin hydrolase (periplasm, n-C18:1), no gene assigned.
- H2O + 1,2-dioctadec-11-enoyl-sn-glycerol 3-phosphate => 1,2-Diacyl-sn-glycerol (dioctadec-11-enoyl, n-C18:1) + Phosphate in the periplasm. Phosphatidate phosphatase (periplasmic, n-C18:1), encoded by k141_136_64.
- H2O + Phosphatidylglycerol (dioctadec-11-enoyl, n-C18:1) => 2-Acyl-sn-glycero-3-phosphoglycerol (n-C18:1) + H+ + Octadecenoate (n-C18:1) in the periplasm. Phospholipase A1 (phosphatidylglycerol, n-C18:1) (periplasm), encoded by k141_120_54.
- H2O + Phosphatidylglycerophosphate (ditetradecanoyl, n-C14:0) => Phosphatidylglycerol (ditetradecanoyl, n-C14:0) + Phosphate in the periplasm. Phosphatidylglycerol phosphate phosphatase (periplasm, n-C14:0), encoded by k141_118_30 or k141_136_64.
- H2O + Phosphatidylglycerophosphate (ditetradec-7-enoyl, n-C14:1) => Phosphatidylglycerol (ditetradec-7-enoyl, n-C14:1) + Phosphate in the periplasm. Phosphatidylglycerol phosphate phosphatase (periplasm, n-C14:1), encoded by k141_118_30 or k141_136_64.
- H2O + Phosphatidylglycerophosphate (dihexadecanoyl, n-C16:0) => Phosphatidylglycerol (dihexadecanoyl, n-C16:0) + Phosphate in the periplasm. Phosphatidylglycerol phosphate phosphatase (periplasm, n-C16:0) (EC 3.1.3.27), encoded by k141_118_30 or k141_136_64.
- H2O + Phosphatidylglycerophosphate (dihexadec-9-enoyl, n-C16:1) => Phosphatidylglycerol (dihexadec-9-enoyl, n-C16:1) + Phosphate in the periplasm. Phosphatidylglycerol phosphate phosphatase (periplasm, n-C16:1) (EC 3.1.3.27), encoded by k141_118_30 or k141_136_64.
- H2O + Phosphatidylglycerophosphate (dioctadecanoyl, n-C18:0) => Phosphatidylglycerol (dioctadecanoyl, n-C18:0) + Phosphate in the periplasm. Phosphatidylglycerol phosphate phosphatase (periplasm, n-C18:0) (EC 3.1.3.27), encoded by k141_118_30 or k141_136_64.
- H2O + Phosphatidylglycerophosphate (dioctadec-11-enoyl, n-C18:1) => Phosphatidylglycerol (dioctadec-11-enoyl, n-C18:1) + Phosphate in the periplasm. Phosphatidylglycerol phosphate phosphatase (periplasm, n-C18:1) (EC 3.1.3.27), encoded by k141_118_30 or k141_136_64.
- H2O + Phosphatidylethanolamine (didodecanoyl, n-C12:0) => 2-Acyl-sn-glycero-3-phosphoethanolamine (n-C12:0) + Dodecanoate (n-C12:0) + H+ in the periplasm. Phospholipase A1 (phosphatidylethanolamine, n-C12:0) (periplasm), encoded by k141_120_54.
- H2O + Phosphatidylethanolamine (ditetradecanoyl, n-C14:0) => 2-Acyl-sn-glycero-3-phosphoethanolamine (n-C14:0) + H+ + Tetradecanoate (n-C14:0) in the periplasm. Phospholipase A1 (phosphatidylethanolamine, n-C14:0) (periplasm), encoded by k141_120_54.
- H2O + Phosphatidylethanolamine (ditetradec-7-enoyl, n-C14:1) => 2-Acyl-sn-glycero-3-phosphoethanolamine (n-C14:1) + H+ + Tetradecenoate (n-C14:1) in the periplasm. Phospholipase A1 (phosphatidylethanolamine, n-C14:1) (periplasm), encoded by k141_120_54.
- H2O + Phosphatidylethanolamine (dihexadecanoyl, n-C16:0) => 2-Acyl-sn-glycero-3-phosphoethanolamine (n-C16:0) + H+ + Hexadecanoate (n-C16:0) in the periplasm. Phospholipase A1 (phosphatidylethanolamine, n-C16:0) (periplasm) (EC 3.1.1.32), encoded by k141_120_54.
- H2O + Phosphatidylethanolamine (dihexadec-9enoyl, n-C16:1) => 2-Acyl-sn-glycero-3-phosphoethanolamine (n-C16:1) + H+ + Hexadecenoate (n-C16:1) in the periplasm. Phospholipase A1 (phosphatidylethanolamine, n-C16:1) (periplasm), encoded by k141_120_54.
- H2O + Phosphatidylethanolamine (dioctadecanoyl, n-C18:0) => 2-Acyl-sn-glycero-3-phosphoethanolamine (n-C18:0) + H+ + Octadecanoate (n-C18:0) in the periplasm. Phospholipase A1 (phosphatidylethanolamine, n-C18:0) (periplasm) (EC 3.1.1.32), encoded by k141_120_54.
- H2O + Phosphatidylethanolamine (dioctadec-11-enoyl, n-C18:1) => 2-Acyl-sn-glycero-3-phosphoethanolamine (n-C18:1) + H+ + Octadecenoate (n-C18:1) in the periplasm. Phospholipase A1 (phosphatidylethanolamine, n-C18:1) (periplasm), encoded by k141_120_54.
- H2O + Phosphatidylethanolamine (didodecanoyl, n-C12:0) => 1-Acyl-sn-glycero-3-phosphoethanolamine (n-C12:0) + Dodecanoate (n-C12:0) + H+ in the periplasm. Phospholipase A2 (phosphatidylethanolamine, n-C12:0) (periplasm), encoded by k141_120_54.
- 1-Acyl-sn-glycero-3-phosphoethanolamine (n-C12:0) + H2O => Dodecanoate (n-C12:0) + Sn-Glycero-3-phosphoethanolamine + H+ in the periplasm. Lysophospholipase L1 (2-acylglycerophosphoethanolamine, n-C12:0) (periplasm), encoded by k141_122_22.
- Sn-Glycero-3-phosphoethanolamine + H2O => Ethanolamine + Glycerol 3-phosphate + H+ in the periplasm. Glycerophosphodiester phosphodiesterase (Glycerophosphoethanolamine) (EC 3.1.4.2, 3.1.4.46), encoded by k141_25_13.
- H2O + Phosphatidylethanolamine (ditetradec-7-enoyl, n-C14:1) => 1-Acyl-sn-glycero-3-phosphoethanolamine (n-C14:1) + H+ + Tetradecenoate (n-C14:1) in the periplasm. Phospholipase A2 (phosphatidylethanolamine, n-C14:1) (periplasm), encoded by k141_120_54.
- 1-Acyl-sn-glycero-3-phosphoethanolamine (n-C14:1) + H2O => Sn-Glycero-3-phosphoethanolamine + H+ + Tetradecenoate (n-C14:1) in the periplasm. Lysophospholipase L1 (2-acylglycerophosphoethanolamine, n-C14:1) (periplasm), encoded by k141_122_22.
- H2O + Phosphatidylethanolamine (dihexadec-9enoyl, n-C16:1) => 1-Acyl-sn-glycero-3-phosphoethanolamine (n-C16:1) + H+ + Hexadecenoate (n-C16:1) in the periplasm. Phospholipase A2 (phosphatidylethanolamine, n-C16:1) (periplasm), encoded by k141_120_54.
- 1-Acyl-sn-glycero-3-phosphoethanolamine (n-C16:1) + H2O => Sn-Glycero-3-phosphoethanolamine + H+ + Hexadecenoate (n-C16:1) in the periplasm. Lysophospholipase L1 (2-acylglycerophosphoethanolamine, n-C16:1) (periplasm), encoded by k141_122_22.
- CDP-1,2-ditetradecanoylglycerol + H2O => CMP + 2 H+ + 1,2-ditetradecanoyl-sn-glycerol 3-phosphate in the cytosol. CDP-Diacylglycerol pyrophostatase (n-C14:0) (EC 3.6.1.26), encoded by k141_101_70.
- CTP + H+ + 1,2-ditetradecanoyl-sn-glycerol 3-phosphate => CDP-1,2-ditetradecanoylglycerol + Diphosphate in the cytosol. CDP-diacylglycerol synthetase (n-C14:0) (EC 2.7.7.41), encoded by k141_133_35 or k141_6_18.
- H2O + 1,2-ditetradecanoyl-sn-glycerol 3-phosphate => 1,2-Diacyl-sn-glycerol (ditetradecanoyl, n-C14:0) + Phosphate in the cytosol. Phosphatidate phosphatase (n-C14:0), encoded by k141_136_64.
- 1,2-Diacyl-sn-glycerol (ditetradecanoyl, n-C14:0) + ATP => ADP + H+ + 1,2-ditetradecanoyl-sn-glycerol 3-phosphate in the cytosol. Diacylglycerol kinase (n-C14:0), encoded by k141_159_96.
- CDP-1,2-dihexadecanoylglycerol + H2O => CMP + 2 H+ + 1,2-dihexadecanoyl-sn-glycerol 3-phosphate in the cytosol. CDP-Diacylglycerol pyrophostatase (n-C16:0) (EC 3.6.1.26), encoded by k141_101_70.
- CTP + H+ + 1,2-dihexadecanoyl-sn-glycerol 3-phosphate => CDP-1,2-dihexadecanoylglycerol + Diphosphate in the cytosol. CDP-diacylglycerol synthetase (n-C16:0) (EC 2.7.7.41), encoded by k141_133_35 or k141_6_18.
- H2O + 1,2-dihexadecanoyl-sn-glycerol 3-phosphate => 1,2-Diacyl-sn-glycerol (dihexadecanoyl, n-C16:0) + Phosphate in the cytosol. Phosphatidate phosphatase (n-C16:0) (EC 3.1.3.4), encoded by k141_136_64.
- 1,2-Diacyl-sn-glycerol (dihexadecanoyl, n-C16:0) + ATP => ADP + H+ + 1,2-dihexadecanoyl-sn-glycerol 3-phosphate in the cytosol. Diacylglycerol kinase (n-C16:0) (EC 2.7.1.107), encoded by k141_126_25 or k141_159_96.
- CDP-1,2-dioctadecanoylglycerol + H2O => CMP + 2 H+ + 1,2-dioctadecanoyl-sn-glycerol 3-phosphate in the cytosol. CDP-Diacylglycerol pyrophostatase (n-C18:0) (EC 3.6.1.26), encoded by k141_101_70.
- CTP + H+ + 1,2-dioctadecanoyl-sn-glycerol 3-phosphate => CDP-1,2-dioctadecanoylglycerol + Diphosphate in the cytosol. CDP-diacylglycerol synthetase (n-C18:0) (EC 2.7.7.41), encoded by k141_133_35 or k141_6_18.
- H2O + 1,2-dioctadecanoyl-sn-glycerol 3-phosphate => 1,2-Diacyl-sn-glycerol (dioctadecanoyl, n-C18:0) + Phosphate in the cytosol. Phosphatidate phosphatase (n-C18:0), encoded by k141_136_64.
- 1,2-Diacyl-sn-glycerol (dioctadecanoyl, n-C18:0) + ATP => ADP + H+ + 1,2-dioctadecanoyl-sn-glycerol 3-phosphate in the cytosol. Diacylglycerol kinase (n-C18:0), encoded by k141_159_96.
- CDP-1,2-dioctadec-11-enoylglycerol + H2O => CMP + 2 H+ + 1,2-dioctadec-11-enoyl-sn-glycerol 3-phosphate in the cytosol. CDP-Diacylglycerol pyrophostatase (n-C18:1) (EC 3.6.1.26), encoded by k141_101_70.
- CTP + H+ + 1,2-dioctadec-11-enoyl-sn-glycerol 3-phosphate => CDP-1,2-dioctadec-11-enoylglycerol + Diphosphate in the cytosol. CDP-diacylglycerol synthetase (n-C18:1) (EC 2.7.7.41), encoded by k141_133_35 or k141_6_18.
- H2O + 1,2-dioctadec-11-enoyl-sn-glycerol 3-phosphate => 1,2-Diacyl-sn-glycerol (dioctadec-11-enoyl, n-C18:1) + Phosphate in the cytosol. Phosphatidate phosphatase (n-C18:1), encoded by k141_136_64.
- 1,2-Diacyl-sn-glycerol (dioctadec-11-enoyl, n-C18:1) + ATP => ADP + H+ + 1,2-dioctadec-11-enoyl-sn-glycerol 3-phosphate in the cytosol. Diacylglycerol kinase (n-C18:1), encoded by k141_159_96.

Genes: k141_45_175, k141_45_176, k141_13_63, k141_13_59, k141_154_49, k141_108_15, k141_154_92, k141_38_67, k141_101_70, k141_38_4, k141_70_70, k141_94_193, k141_159_96, k141_126_25, k141_133_35, k141_6_18, k141_159_97, k141_132_63, k141_125_83, k141_125_111, k141_25_13, k141_122_22, k141_120_58, k141_136_64, k141_118_30, k141_68_9, k141_120_54, k141_0_27, k141_162_45

Subsystem: Glycerophospholipid metabolism